Cardiolipin Biosynthesis CL(8:0/a-15:0/a-17:0/i-19:0) (SMP0543174)

Organism: Bos taurus
Category: Metabolite Pathway / Metabolic
Propagated by homology from SMP0359290

Summary:
Cardiolipin (CL) is an important component of the inner mitochondrial membrane where it constitutes about 20% of the total lipid composition. It is essential for the optimal function of numerous enzymes that are involved in mitochondrial energy metabolism (Wikipedia). Cardiolipin biosynthesis occurs mainly in the mitochondria, but there also exists an alternative synthesis route for CDP-diacylglycerol that takes place in the endoplasmic reticulum. This second route may supplement this pathway. All membrane-localized enzymes are coloured dark green in the image. First, dihydroxyacetone phosphate (or glycerone phosphate) from glycolysis is used by the cytosolic enzyme glycerol-3-phosphate dehydrogenase [NAD(+)] to synthesize sn-glycerol 3-phosphate. Second, the mitochondrial outer membrane enzyme glycerol-3-phosphate acyltransferase esterifies an acyl-group to the sn-1 position of sn-glycerol 3-phosphate to form 1-acyl-sn-glycerol 3-phosphate (lysophosphatidic acid or LPA). Third, the enzyme 1-acyl-sn-glycerol-3-phosphate acyltransferase converts LPA into phosphatidic acid (PA or 1,2-diacyl-sn-glycerol 3-phosphate) by esterifying an acyl-group to the sn-2 position of the glycerol backbone. PA is then transferred to the inner mitochondrial membrane to continue cardiolipin synthesis. Fourth, magnesium-dependent phosphatidate cytidylyltransferase catalyzes the conversion of PA into CDP-diacylglycerol. Fifth, CDP-diacylglycerol--glycerol-3-phosphate 3-phosphatidyltransferase synthesizes phosphatidylglycerophosphate (PGP). Sixth, phosphatidylglycerophosphatase and protein-tyrosine phosphatase dephosphorylates PGP to form phosphatidylglycerol (PG). Last, cardiolipin synthase catalyzes the synthesis of cardiolipin by transferring a phosphatidyl group from a second CDP-diacylglycerol to PG. It requires a divalent metal cation cofactor.

Reactions among these elements:
1. Dihydroxyacetone phosphate + NADH => Glycerol 3-phosphate + NAD; catalysed by Glycerol-3-phosphate dehydrogenase [NAD(+)], cytoplasmic (GPD1)
2. Octanoyl-CoA + Glycerol 3-phosphate => Coenzyme A + LysoPA(8:0/0:0); catalysed by Glycerol-3-phosphate acyltransferase (GNPAT)
3. LysoPA(8:0/0:0) + Anteisopentadecanoyl-CoA => Coenzyme A + PA(8:0/a-15:0); catalysed by 1-Acyl-sn-glycerol-3-phosphate acyltransferase epsilon

Proteins:
Glycerol-3-phosphate dehydrogenase [NAD(+)], cytoplasmic (GPD1, Q5EA88); Glycerol-3-phosphate dehydrogenase [NAD(+)], cytoplasmic (GPD1, Q2HJE6); Phosphatidate cytidylyltransferase 2 (CDS2, A0JNC1); CDP-diacylglycerol--glycerol-3-phosphate 3-phosphatidyltransferase, mitochondrial (PGS1, Q2KJ28); Glycerol-3-phosphate acyltransferase; 1-Acyl-sn-glycerol-3-phosphate acyltransferase epsilon; Phosphatidylglycerophosphatase and protein-tyrosine phosphatase 1; Cardiolipin synthase

Genes in the diagram:
GPAM, AGPAT4, PTPMT1, CRLS1

Metabolites:
Anteisopentadecanoyl-CoA; CDP-DG(a-17:0/i-19:0); Coenzyme A; Cytidine monophosphate; Cytidine triphosphate; Dihydroxyacetone phosphate; Glycerol 3-phosphate; Hydrogen Ion; LysoPA(8:0/0:0); NAD; NADH; Octanoyl-CoA; PA(8:0/a-15:0); PG(16:0/16:0); Phosphate; Pyrophosphate; Water

References:
PMID 16305752, PMID 16276094, PMID 19393038